Pathway: Biosynthesis of secondary metabolites - Burkholderia metallica (part 3 of 3)
KEGG pathway bmec01110
Organism: Burkholderia metallica (Prokaryotes > Bacteria > Betaproteobacteria > Burkholderia)
Projected from a reference pathway through KEGG orthologs, so not all of it need apply to this organism.

## Further reactions
  S-Adenosylmethioninamine + Putrescine <=> Spermidine. S-Adenosylmethioninamine + Putrescine <=> 5'-Methylthioadenosine + Spermidine (R01920, EC 2.5.1.16). Catalysed by spermidine synthase: WJ16_02800, WJ16_18255, WJ16_29060.
  L-Ornithine <=> L-Proline. L-Ornithine <=> L-Proline + Ammonia (R00671, EC 4.3.1.12). Catalysed by ornithine cyclodeaminase: WJ16_22040.
  sn-Glycerol 3-phosphate <=> Glycerone phosphate. sn-Glycerol 3-phosphate + NAD+ <=> Glycerone phosphate + NADH + H+ (R00842, EC 1.1.1.94). Catalysed by glycerol-3-phosphate dehydrogenase (NAD(P)+): WJ16_14530.
  sn-Glycerol 3-phosphate <=> Glycerone phosphate. sn-Glycerol 3-phosphate + NADP+ <=> Glycerone phosphate + NADPH + H+ (R00844, EC 1.1.1.94). Catalysed by glycerol-3-phosphate dehydrogenase (NAD(P)+): WJ16_14530.
  sn-Glycerol 3-phosphate <=> Glycerone phosphate. sn-Glycerol 3-phosphate + FAD <=> Glycerone phosphate + FADH2 (R00848, EC 1.1.5.3). Catalysed by glycerol-3-phosphate dehydrogenase: WJ16_13750; glycerol-3-phosphate dehydrogenase subunit C: WJ16_23220.
  sn-Glycerol 3-phosphate <=> 1-Acyl-sn-glycerol 3-phosphate. Acyl phosphate + sn-Glycerol 3-phosphate <=> 1-Acyl-sn-glycerol 3-phosphate + Orthophosphate (R12241, EC 2.3.1.275). Catalysed by acyl phosphate:glycerol-3-phosphate acyltransferase: WJ16_13125.
  D-Ribulose 5-phosphate <=> D-Xylulose 5-phosphate (R01529, EC 5.1.3.1). Catalysed by ribulose-phosphate 3-epimerase: WJ16_02275.
  2-Polyprenyl-6-methoxyphenol <=> 2-Polyprenyl-6-methoxy-1,4-benzoquinone. 2-Polyprenyl-6-methoxyphenol + Oxygen <=> 2-Polyprenyl-6-methoxy-1,4-benzoquinone + H2O (R08773, EC 1.14.13.-). Catalysed by 2-octaprenyl-6-methoxyphenol hydroxylase: WJ16_03085.
  2-Polyprenyl-6-methoxy-1,4-benzoquinone <=> 2-Polyprenyl-3-methyl-6-methoxy-1,4-benzoquinone. 2-Polyprenyl-6-methoxy-1,4-benzoquinone + S-Adenosyl-L-methionine <=> 2-Polyprenyl-3-methyl-6-methoxy-1,4-benzoquinone + S-Adenosyl-L-homocysteine (R08774). Catalysed by demethylmenaquinone methyltransferase / 2-methoxy-6-polyprenyl-1,4-benzoquinol methylase: WJ16_14015.
  2-Polyprenyl-3-methyl-6-methoxy-1,4-benzoquinone <=> 2-Polyprenyl-3-methyl-5-hydroxy-6-methoxy-1,4-benzoquinone. 2-Polyprenyl-3-methyl-6-methoxy-1,4-benzoquinone + Reduced acceptor + Oxygen <=> 2-Polyprenyl-3-methyl-5-hydroxy-6-methoxy-1,4-benzoquinone + Acceptor + H2O (R08775, EC 1.14.13.-). Catalysed by 3-demethoxyubiquinol 3-hydroxylase: WJ16_02365.
  D-Fructose 1,6-bisphosphate <=> Glycerone phosphate + D-Glyceraldehyde 3-phosphate (R01068, EC 4.1.2.13). Catalysed by fructose-bisphosphate aldolase, class II: WJ16_13470.
  D-Glyceraldehyde 3-phosphate <=> Glycerone phosphate (R01015, EC 5.3.1.1). Catalysed by triosephosphate isomerase (TIM): WJ16_11710.
  D-Glyceraldehyde 3-phosphate <=> 3-Phospho-D-glyceroyl phosphate. D-Glyceraldehyde 3-phosphate + Orthophosphate + NAD+ <=> 3-Phospho-D-glyceroyl phosphate + NADH + H+ (R01061, EC 1.2.1.12). Catalysed by glyceraldehyde 3-phosphate dehydrogenase (phosphorylating): gapA (WJ16_02810).
  D-Glyceraldehyde 3-phosphate + D-Fructose 6-phosphate <=> D-Erythrose 4-phosphate + D-Xylulose 5-phosphate. D-Fructose 6-phosphate + D-Glyceraldehyde 3-phosphate <=> D-Erythrose 4-phosphate + D-Xylulose 5-phosphate (R01067, EC 2.2.1.1). Catalysed by transketolase: WJ16_02805, WJ16_20295, WJ16_20300.
  D-Glyceraldehyde 3-phosphate + Sedoheptulose 7-phosphate <=> D-Xylulose 5-phosphate + D-Ribose 5-phosphate. Sedoheptulose 7-phosphate + D-Glyceraldehyde 3-phosphate <=> D-Ribose 5-phosphate + D-Xylulose 5-phosphate (R01641, EC 2.2.1.1). Catalysed by transketolase: WJ16_02805, WJ16_20295, WJ16_20300.
  D-Ribose 5-phosphate <=> 5-Phospho-alpha-D-ribose 1-diphosphate. ATP + D-Ribose 5-phosphate <=> AMP + 5-Phospho-alpha-D-ribose 1-diphosphate (R01049, EC 2.7.6.1). Catalysed by ribose-phosphate pyrophosphokinase: WJ16_14280.
  D-Ribose 5-phosphate <=> D-Ribulose 5-phosphate (R01056, EC 5.3.1.6). Catalysed by ribose 5-phosphate isomerase A: WJ16_07510.
  D-Glyceraldehyde 3-phosphate + Sedoheptulose 7-phosphate <=> D-Erythrose 4-phosphate + D-Fructose 6-phosphate. Sedoheptulose 7-phosphate + D-Glyceraldehyde 3-phosphate <=> D-Erythrose 4-phosphate + D-Fructose 6-phosphate (R08575, EC 2.2.1.2). Catalysed by transaldolase: WJ16_12130.
  D-Fructose 6-phosphate <=> D-Fructose 1,6-bisphosphate. D-Fructose 1,6-bisphosphate + H2O <=> D-Fructose 6-phosphate + Orthophosphate (R00762, EC 3.1.3.11). Catalysed by fructose-1,6-bisphosphatase I: WJ16_04715.
  L-2-Aminoadipate <=> 2-Oxoadipate. L-2-Aminoadipate + 2-Oxoglutarate <=> 2-Oxoadipate + L-Glutamate (R01939, EC 2.6.1.39). Catalysed by 2-aminoadipate transaminase: WJ16_12195, WJ16_21645.
  2-Oxoadipate <=> Glutaryl-CoA. 2-Oxoadipate + CoA + NAD+ <=> Glutaryl-CoA + CO2 + NADH + H+ (R01933, EC 1.2.1.-). Catalysed by dihydrolipoyl dehydrogenase: WJ16_05855, WJ16_07305, WJ16_11010; 2-oxoglutarate dehydrogenase E2 component (dihydrolipoamide succinyltransferase): WJ16_07300.
  Glutaryl-CoA <=> Crotonoyl-CoA. Glutaryl-CoA + Electron-transferring flavoprotein <=> Crotonoyl-CoA + Reduced electron-transferring flavoprotein + CO2 (R02488, EC 1.3.8.6). Catalysed by glutaryl-CoA dehydrogenase: WJ16_03710.
  Indole <=> L-Tryptophan. L-Serine + Indole <=> L-Tryptophan + H2O (R00674, EC 4.2.1.20). Catalysed by tryptophan synthase alpha chain: WJ16_23910; tryptophan synthase beta chain: WJ16_23900.
  S-Adenosyl-L-methionine <=> S-Adenosylmethioninamine. S-Adenosyl-L-methionine + H+ <=> S-Adenosylmethioninamine + CO2 (R00178, EC 4.1.1.50). Catalysed by S-adenosylmethionine decarboxylase: WJ16_29040.
  Shikimate <=> 3-Dehydroshikimate. Shikimate + PQQ <=> 3-Dehydroshikimate + PQQH2 (R02415, EC 1.1.5.8). Catalysed by quinate dehydrogenase (quinone): WJ16_18565.
  Urea <=> Urea-1-carboxylate. ATP + Urea + HCO3- <=> ADP + Orthophosphate + Urea-1-carboxylate (R00774, EC 6.3.4.6). Catalysed by urea/guanidine carboxylase: WJ16_26390.
  Urea-1-carboxylate <=> CO2. Urea-1-carboxylate + H2O <=> 2 CO2 + 2 Ammonia (R00005, EC 3.5.1.54). Catalysed by allophanate hydrolase: WJ16_26385.
  L-Arginine <=> Agmatine. L-Arginine <=> Agmatine + CO2 (R00566, EC 4.1.1.19). Catalysed by arginine decarboxylase: WJ16_12510, WJ16_29225.
  Agmatine <=> Putrescine. Agmatine + H2O <=> Putrescine + Urea (R01157, EC 3.5.3.11). Catalysed by agmatinase: WJ16_05870, WJ16_27825.
  Prephenate <=> 3-(4-Hydroxyphenyl)pyruvate. Prephenate + NAD+ <=> 3-(4-Hydroxyphenyl)pyruvate + CO2 + NADH + H+ (R01728, EC 1.3.1.12). Catalysed by prephenate dehydrogenase: WJ16_04865.
  Isocitrate <=> Oxalosuccinate. Isocitrate + NADP+ <=> Oxalosuccinate + NADPH + H+ (R01899, EC 1.1.1.42). Catalysed by isocitrate dehydrogenase: WJ16_12965, WJ16_12970.
  Oxalosuccinate <=> 2-Oxoglutarate. Oxalosuccinate <=> 2-Oxoglutarate + CO2 (R00268, EC 1.1.1.42). Catalysed by isocitrate dehydrogenase: WJ16_12965, WJ16_12970.
  (S)-Malate <=> Oxaloacetate. (S)-Malate + Quinone <=> Oxaloacetate + Hydroquinone (R00361, EC 1.1.5.4). Catalysed by malate dehydrogenase (quinone): WJ16_20640.
  (S)-Malate <=> Fumarate. (S)-Malate <=> Fumarate + H2O (R01082, EC 4.2.1.2). Catalysed by fumarate hydratase, class I: WJ16_11400; fumarate hydratase, class II: WJ16_05095.
  D-Glucose 1-phosphate <=> alpha-D-Glucose 6-phosphate (R00959, EC 5.4.2.2). Catalysed by phosphomannomutase / phosphoglucomutase: WJ16_04115.
  alpha-D-Glucose 6-phosphate <=> beta-D-Glucose 6-phosphate (R02739, EC 5.3.1.9). Catalysed by glucose-6-phosphate isomerase: WJ16_09815.
  beta-D-Glucose 6-phosphate <=> D-Glucono-1,5-lactone 6-phosphate. beta-D-Glucose 6-phosphate + NADP+ <=> D-Glucono-1,5-lactone 6-phosphate + NADPH + H+ (R02736, EC 1.1.1.363, 1.1.1.49). Catalysed by glucose-6-phosphate 1-dehydrogenase: WJ16_04450, WJ16_31420.
  D-Glucono-1,5-lactone 6-phosphate <=> 6-Phospho-D-gluconate. D-Glucono-1,5-lactone 6-phosphate + H2O <=> 6-Phospho-D-gluconate (R02035, EC 3.1.1.31). Catalysed by 6-phosphogluconolactonase: WJ16_04445; 6-phosphogluconolactonase: WJ16_11280, WJ16_12065, WJ16_16210.
  6-Phospho-D-gluconate <=> D-Ribulose 5-phosphate. 6-Phospho-D-gluconate + NADP+ <=> D-Ribulose 5-phosphate + CO2 + NADPH + H+ (R01528, EC 1.1.1.44). Catalysed by 6-phosphogluconate dehydrogenase: WJ16_23640.
  6-Phospho-D-gluconate <=> D-Ribulose 5-phosphate. 6-Phospho-D-gluconate + NAD+ <=> D-Ribulose 5-phosphate + CO2 + NADH + H+ (R10221, EC 1.1.1.343). Catalysed by 6-phosphogluconate dehydrogenase: WJ16_23640.
  beta-D-Glucose 6-phosphate <=> D-Glucono-1,5-lactone 6-phosphate. beta-D-Glucose 6-phosphate + NAD+ <=> D-Glucono-1,5-lactone 6-phosphate + NADH + H+ (R10907, EC 1.1.1.363). Catalysed by glucose-6-phosphate 1-dehydrogenase: WJ16_04450, WJ16_31420.
  alpha-D-Glucose 6-phosphate <=> beta-D-Fructose 6-phosphate (R02740, EC 5.3.1.9). Catalysed by glucose-6-phosphate isomerase: WJ16_09815.
  alpha-D-Glucose 6-phosphate <=> D-Fructose 6-phosphate (R13199, EC 5.3.1.9). Catalysed by glucose-6-phosphate isomerase: WJ16_09815.
  D-Glucose 1-phosphate <=> D-Glucose 6-phosphate (R08639, EC 5.4.2.2). Catalysed by phosphomannomutase / phosphoglucomutase: WJ16_04115.
  D-Glucose 6-phosphate <=> D-Glucose. ATP + D-Glucose <=> ADP + D-Glucose 6-phosphate (R00299, EC 2.7.1.2). Catalysed by glucokinase: WJ16_04440.
  D-Glucose <=> D-Glucono-1,5-lactone. D-Glucose + Quinone <=> D-Glucono-1,5-lactone + Hydroquinone (R00305, EC 1.1.5.9). Catalysed by glucose dehydrogenase: WJ16_27430.
  D-Glucono-1,5-lactone <=> D-Gluconic acid. D-Glucono-1,5-lactone + H2O <=> D-Gluconic acid (R01519, EC 3.1.1.17). Catalysed by gluconolactonase: WJ16_18610.
  D-Gluconic acid <=> 6-Phospho-D-gluconate. ATP + D-Gluconic acid <=> ADP + 6-Phospho-D-gluconate (R01737, EC 2.7.1.12). Catalysed by gluconokinase: WJ16_02930.
  D-Glucose 6-phosphate <=> D-Fructose 6-phosphate (R00771, EC 5.3.1.9). Catalysed by glucose-6-phosphate isomerase: WJ16_09815.
  1D-myo-Inositol 3-phosphate <=> myo-Inositol. 1D-myo-Inositol 3-phosphate + H2O <=> myo-Inositol + Orthophosphate (R01187, EC 3.1.3.25). Catalysed by myo-inositol-1(or 4)-monophosphatase: WJ16_10745.
  myo-Inositol <=> 2,4,6/3,5-Pentahydroxycyclohexanone. myo-Inositol + NAD+ <=> 2,4,6/3,5-Pentahydroxycyclohexanone + NADH + H+ (R01183, EC 1.1.1.18). Catalysed by myo-inositol 2-dehydrogenase / D-chiro-inositol 1-dehydrogenase: WJ16_06900, WJ16_13795.
  Starch <=> D-Glucose 1-phosphate. Starch + Orthophosphate <=> Amylose + D-Glucose 1-phosphate (R02111, EC 2.4.1.1). Catalysed by 4-alpha-glucanotransferase: WJ16_18125.
  Starch <=> Maltose + Dextrin. Starch <=> Dextrin + Maltose (R02112, EC 3.2.1.1). Catalysed by maltose alpha-D-glucosyltransferase / alpha-amylase: WJ16_18145.
  Maltodextrin <=> Maltose. Maltodextrin + H2O <=> Maltose (R11262, EC 3.2.1.1). Catalysed by maltose alpha-D-glucosyltransferase / alpha-amylase: WJ16_18145.
  alpha,alpha-Trehalose <=> D-Glucose. alpha,alpha-Trehalose + H2O <=> 2 D-Glucose (R00010, EC 3.2.1.28). Catalysed by alpha,alpha-trehalase: treA (WJ16_28940).
  L-Homoserine <=> O-Succinyl-L-homoserine. Succinyl-CoA + L-Homoserine <=> CoA + O-Succinyl-L-homoserine (R01777, EC 2.3.1.46). Catalysed by homoserine O-acetyltransferase/O-succinyltransferase: metX (WJ16_15715).
  Succinate <=> Succinyl-CoA. ATP + Succinate + CoA <=> ADP + Orthophosphate + Succinyl-CoA (R00405, EC 6.2.1.5). Catalysed by succinyl-CoA synthetase alpha subunit: WJ16_13580; succinyl-CoA synthetase beta subunit: sucC (WJ16_13585).
  Succinate <=> Fumarate. Quinone + Succinate <=> Hydroquinone + Fumarate (R02164, EC 1.3.5.1). Catalysed by succinate dehydrogenase flavoprotein subunit: WJ16_23785; succinate dehydrogenase iron-sulfur subunit: sdhB (WJ16_23790); succinate dehydrogenase cytochrome b subunit: WJ16_23775; succinate dehydrogenase membrane anchor subunit: WJ16_23780.
  Succinate <=> Succinyl-CoA. Succinyl-CoA + Acetate <=> Acetyl-CoA + Succinate (R10343, EC 2.8.3.18). Catalysed by succinyl-CoA:acetate CoA-transferase: WJ16_24735.
  L-Threonine <=> Glycine. L-Threonine <=> Glycine + Acetaldehyde (R00751, EC 4.1.2.48). Catalysed by threonine aldolase: WJ16_31710.
  L-Threonine <=> 2-Oxobutanoate. L-Threonine <=> 2-Oxobutanoate + Ammonia (R00996, EC 4.3.1.19). Catalysed by threonine dehydratase: WJ16_09975, WJ16_14035; L-serine/L-threonine ammonia-lyase: WJ16_05950.
  Penicillin <=> 6-Aminopenicillanate. Penicillin + H2O <=> Carboxylate + 6-Aminopenicillanate (R02170, EC 3.5.1.11). Catalysed by penicillin G amidase: WJ16_32130.
  Penicillin <=> Penicilloic acid. Penicillin + H2O <=> Penicilloic acid (R06363, EC 3.5.2.6). Catalysed by beta-lactamase class A: WJ16_27690, WJ16_29295.
  Fe-coproporphyrin III <=> Coproporphyrin III. Fe-coproporphyrin III + 2 H+ <=> Coproporphyrin III + Fe2+ (R11329, EC 4.99.1.9). Catalysed by protoporphyrin/coproporphyrin ferrochelatase: WJ16_03345.
  Aminofructose 6-phosphate <=> Iminoerythrose 4-phosphate. Aminofructose 6-phosphate + D-Ribose 5-phosphate <=> Iminoerythrose 4-phosphate + Sedoheptulose 7-phosphate (R06590, EC 2.2.1.1). Catalysed by transketolase: WJ16_02805, WJ16_20295, WJ16_20300.
  AMP <=> ADP. ATP + AMP <=> 2 ADP (R00127, EC 2.7.4.3). Catalysed by adenylate kinase: WJ16_13080.
  IMP <=> 1-(5'-Phosphoribosyl)-5-formamido-4-imidazolecarboxamide. IMP + H2O <=> 1-(5'-Phosphoribosyl)-5-formamido-4-imidazolecarboxamide (R01127, EC 3.5.4.10). Catalysed by phosphoribosylaminoimidazolecarboxamide formyltransferase / IMP cyclohydrolase: purH (WJ16_03070).
  IMP <=> Xanthosine 5'-phosphate. IMP + NAD+ + H2O <=> Xanthosine 5'-phosphate + NADH + H+ (R01130, EC 1.1.1.205). Catalysed by IMP dehydrogenase: WJ16_10225.
  Xanthosine 5'-phosphate <=> Xanthine. Xanthosine 5'-phosphate + Diphosphate <=> Xanthine + 5-Phospho-alpha-D-ribose 1-diphosphate (R02142, EC 2.4.2.8). Catalysed by hypoxanthine phosphoribosyltransferase: WJ16_02570.
  Xanthosine 5'-phosphate <=> Xanthosine. Xanthosine 5'-phosphate + H2O <=> Xanthosine + Orthophosphate (R02719, EC 3.1.3.5). Catalysed by 5'/3'-nucleotidase: WJ16_09345, WJ16_20795.
  Xanthosine <=> Xanthine. Xanthosine + Orthophosphate <=> Xanthine + alpha-D-Ribose 1-phosphate (R02297, EC 2.4.2.1). Catalysed by purine/pyrimidine-nucleoside phosphorylase: WJ16_27390.
  L-Asparagine <=> L-Aspartate. L-Asparagine + H2O <=> L-Aspartate + Ammonia (R00485, EC 3.5.1.1). Catalysed by L-asparaginase: WJ16_09635; L-asparaginase / beta-aspartyl-peptidase: WJ16_24910.
  Sulfate <=> Adenylyl sulfate. ATP + Sulfate <=> Diphosphate + Adenylyl sulfate (R00529, EC 2.7.7.4). Catalysed by bifunctional enzyme CysN/CysC: WJ16_11265; sulfate adenylyltransferase subunit 1: WJ16_12705; sulfate adenylyltransferase subunit 2: WJ16_11260, WJ16_12710.
  L-Asparagine <=> L-Aspartate. ATP + L-Aspartate + L-Glutamine + H2O <=> AMP + Diphosphate + L-Asparagine + L-Glutamate (R00578, EC 6.3.5.4). Catalysed by asparagine synthase (glutamine-hydrolysing): WJ16_28840.
  N-Acetylornithine <=> L-Ornithine. N-Acetylornithine + H2O <=> Acetate + L-Ornithine (R00669, EC 3.5.1.16). Catalysed by acetylornithine deacetylase: WJ16_09970, WJ16_17990.
  Ethanol <=> Acetaldehyde. Ethanol + NADP+ <=> Acetaldehyde + NADPH + H+ (R00746, EC 1.1.1.2). Catalysed by alcohol dehydrogenase (NADP+): WJ16_15740.
  Ethanol <=> Acetaldehyde. Ethanol + NAD+ <=> Acetaldehyde + NADH + H+ (R00754, EC 1.1.1.1). Catalysed by S-(hydroxymethyl)glutathione dehydrogenase / alcohol dehydrogenase: WJ16_13360; alcohol dehydrogenase, propanol-preferring: WJ16_26240, WJ16_26510.
  5-Phosphoribosylamine <=> 5-Phospho-alpha-D-ribose 1-diphosphate. 5-Phosphoribosylamine + Diphosphate + L-Glutamate <=> L-Glutamine + 5-Phospho-alpha-D-ribose 1-diphosphate + H2O (R01072, EC 2.4.2.14). Catalysed by amidophosphoribosyltransferase: WJ16_23935.
  L-Leucine <=> 4-Methyl-2-oxopentanoate. L-Leucine + 2-Oxoglutarate <=> 4-Methyl-2-oxopentanoate + L-Glutamate (R01090, EC 2.6.1.42). Catalysed by branched-chain amino acid aminotransferase: WJ16_13495.
  Butanoyl-CoA <=> Crotonoyl-CoA. Butanoyl-CoA + NAD+ <=> Crotonoyl-CoA + NADH + H+ (R01171, EC 1.3.1.44). Catalysed by enoyl-[acyl-carrier protein] reductase / trans-2-enoyl-CoA reductase (NAD+): WJ16_31620.
  Butanoyl-CoA <=> Crotonoyl-CoA. Butanoyl-CoA + FAD <=> FADH2 + Crotonoyl-CoA (R01175, EC 1.3.8.7). Catalysed by acyl-CoA dehydrogenase: WJ16_08350, WJ16_18900, WJ16_19110, WJ16_20455, WJ16_25130.
  Phenyllactate <=> Phenylpyruvate. Phenyllactate + NAD+ <=> Phenylpyruvate + NADH + H+ (R01370, EC 1.1.1.237). Catalysed by hydroxycarboxylate dehydrogenase B: WJ16_29210.
  Phenyllactate <=> Phenylpyruvate. Phenyllactate + NADP+ <=> Phenylpyruvate + NADPH + H+ (R01371, EC 1.1.1.237). Catalysed by hydroxycarboxylate dehydrogenase B: WJ16_29210.
  alpha-D-Glucose <=> beta-D-Glucose (R01602, EC 5.1.3.3). Catalysed by aldose 1-epimerase: WJ16_02735, WJ16_16695, WJ16_22725.
  beta-D-Glucose <=> beta-D-Glucose 6-phosphate. ATP + beta-D-Glucose <=> ADP + beta-D-Glucose 6-phosphate (R01600, EC 2.7.1.2). Catalysed by glucokinase: WJ16_04440.
  Apo-[acyl-carrier protein] <=> Acyl-carrier protein. CoA + Apo-[acyl-carrier protein] <=> Adenosine 3',5'-bisphosphate + Acyl-carrier protein (R01625, EC 2.7.8.7). Catalysed by holo-[acyl-carrier protein] synthase: WJ16_05340.
  alpha-D-Glucose <=> alpha-D-Glucose 6-phosphate. ATP + alpha-D-Glucose <=> ADP + alpha-D-Glucose 6-phosphate (R01786, EC 2.7.1.2). Catalysed by glucokinase: WJ16_04440.
  N-Acetylornithine <=> N-Acetyl-L-glutamate 5-semialdehyde. N-Acetylornithine + 2-Oxoglutarate <=> N-Acetyl-L-glutamate 5-semialdehyde + L-Glutamate (R02283, EC 2.6.1.11). Catalysed by acetylornithine/N-succinyldiaminopimelate aminotransferase: argD (WJ16_12805).
  Prunasin <=> Mandelonitrile. Prunasin + H2O <=> Mandelonitrile + D-Glucose (R02558, EC 3.2.1.21). Catalysed by beta-glucosidase: WJ16_16765, WJ16_25040.
  (R,R)-Butane-2,3-diol <=> (R)-Acetoin. (R,R)-Butane-2,3-diol + NAD+ <=> (R)-Acetoin + NADH + H+ (R02946, EC 1.1.1.4). Catalysed by (R,R)-butanediol dehydrogenase / meso-butanediol dehydrogenase / diacetyl reductase: WJ16_20050, WJ16_27275; meso-butanediol dehydrogenase / (S,S)-butanediol dehydrogenase / diacetyl reductase: WJ16_09430.
  Prunasin <=> Amygdalin. Prunasin + D-Glucose <=> Amygdalin + H2O (R02985, EC 3.2.1.21). Catalysed by beta-glucosidase: WJ16_16765, WJ16_25040.
  (S)-3-Hydroxybutanoyl-CoA <=> Crotonoyl-CoA. (S)-3-Hydroxybutanoyl-CoA <=> Crotonoyl-CoA + H2O (R03026, EC 4.2.1.17). Catalysed by enoyl-CoA hydratase: WJ16_02315.
  (S)-2-Methylbutanoyl-CoA <=> 2-Methylbut-2-enoyl-CoA. (S)-2-Methylbutanoyl-CoA + Acceptor <=> 2-Methylbut-2-enoyl-CoA + Reduced acceptor (R03172, EC 1.3.8.7). Catalysed by acyl-CoA dehydrogenase: WJ16_08350, WJ16_18900, WJ16_19110, WJ16_20455, WJ16_25130.
  Links (S)-2-Methylbutanoyl-CoA and CoA. (S)-2-Methylbutanoyl-CoA + Enzyme N6-(dihydrolipoyl)lysine <=> CoA + [Dihydrolipoyllysine-residue (2-methylpropanoyl)transferase] S-(2-methylbutanoyl)dihydrolipoyllysine (R03174, EC 2.3.1.168). Catalysed by 2-oxoisovalerate dehydrogenase E2 component (dihydrolipoyl transacylase): WJ16_05850.
  (R)-3-(4-Hydroxyphenyl)lactate <=> 3-(4-Hydroxyphenyl)pyruvate. (R)-3-(4-Hydroxyphenyl)lactate + NAD+ <=> 3-(4-Hydroxyphenyl)pyruvate + NADH + H+ (R03337, EC 1.1.1.237). Catalysed by hydroxycarboxylate dehydrogenase B: WJ16_29210.
  (R)-3-(4-Hydroxyphenyl)lactate <=> 3-(4-Hydroxyphenyl)pyruvate. (R)-3-(4-Hydroxyphenyl)lactate + NADP+ <=> 3-(4-Hydroxyphenyl)pyruvate + NADPH + H+ (R03339, EC 1.1.1.237). Catalysed by hydroxycarboxylate dehydrogenase B: WJ16_29210.
  (S,S)-Butane-2,3-diol <=> (S)-Acetoin. (S,S)-Butane-2,3-diol + NAD+ <=> (S)-Acetoin + NADH + H+ (R03707, EC 1.1.1.76). Catalysed by meso-butanediol dehydrogenase / (S,S)-butanediol dehydrogenase / diacetyl reductase: WJ16_09430; meso-butanediol dehydrogenase / (S,S)-butanediol dehydrogenase / diacetyl reductase: WJ16_26580, WJ16_28520.
  5-Phosphoribosylamine <=> 5'-Phosphoribosylglycinamide. ATP + 5-Phosphoribosylamine + Glycine <=> ADP + Orthophosphate + 5'-Phosphoribosylglycinamide (R04144, EC 6.3.4.13). Catalysed by phosphoribosylamine---glycine ligase: WJ16_11930.
  5'-Phosphoribosylglycinamide <=> 5'-Phosphoribosyl-N-formylglycinamide. 10-Formyltetrahydrofolate + 5'-Phosphoribosylglycinamide <=> Tetrahydrofolate + 5'-Phosphoribosyl-N-formylglycinamide (R04325, EC 2.1.2.2). Catalysed by phosphoribosylglycinamide formyltransferase 1: WJ16_12900.
  5'-Phosphoribosyl-N-formylglycinamide <=> 2-(Formamido)-N1-(5'-phosphoribosyl)acetamidine. ATP + 5'-Phosphoribosyl-N-formylglycinamide + L-Glutamine + H2O <=> ADP + Orthophosphate + 2-(Formamido)-N1-(5'-phosphoribosyl)acetamidine + L-Glutamate (R04463, EC 6.3.5.3). Catalysed by phosphoribosylformylglycinamidine synthase: WJ16_09800.
  2-(Formamido)-N1-(5'-phosphoribosyl)acetamidine <=> Aminoimidazole ribotide. ATP + 2-(Formamido)-N1-(5'-phosphoribosyl)acetamidine <=> ADP + Orthophosphate + Aminoimidazole ribotide (R04208, EC 6.3.3.1). Catalysed by phosphoribosylformylglycinamidine cyclo-ligase: WJ16_03415.
  Aminoimidazole ribotide <=> 5-Carboxyamino-1-(5-phospho-D-ribosyl)imidazole. ATP + Aminoimidazole ribotide + HCO3- <=> ADP + Orthophosphate + 5-Carboxyamino-1-(5-phospho-D-ribosyl)imidazole (R07404, EC 6.3.4.18). Catalysed by 5-(carboxyamino)imidazole ribonucleotide synthase: WJ16_13455.
  5-Carboxyamino-1-(5-phospho-D-ribosyl)imidazole <=> 1-(5-Phospho-D-ribosyl)-5-amino-4-imidazolecarboxylate (R07405, EC 5.4.99.18). Catalysed by 5-(carboxyamino)imidazole ribonucleotide mutase: WJ16_13460.
  1-(5-Phospho-D-ribosyl)-5-amino-4-imidazolecarboxylate <=> 1-(5'-Phosphoribosyl)-5-amino-4-(N-succinocarboxamide)-imidazole. ATP + 1-(5-Phospho-D-ribosyl)-5-amino-4-imidazolecarboxylate + L-Aspartate <=> ADP + Orthophosphate + 1-(5'-Phosphoribosyl)-5-amino-4-(N-succinocarboxamide)-imidazole (R04591, EC 6.3.2.6). Catalysed by phosphoribosylaminoimidazole-succinocarboxamide synthase: WJ16_13465.
  1-(5'-Phosphoribosyl)-5-amino-4-(N-succinocarboxamide)-imidazole <=> 1-(5'-Phosphoribosyl)-5-amino-4-imidazolecarboxamide. 1-(5'-Phosphoribosyl)-5-amino-4-(N-succinocarboxamide)-imidazole <=> Fumarate + 1-(5'-Phosphoribosyl)-5-amino-4-imidazolecarboxamide (R04559, EC 4.3.2.2). Catalysed by adenylosuccinate lyase: WJ16_02945.
  1-(5'-Phosphoribosyl)-5-amino-4-imidazolecarboxamide <=> 1-(5'-Phosphoribosyl)-5-formamido-4-imidazolecarboxamide. 10-Formyltetrahydrofolate + 1-(5'-Phosphoribosyl)-5-amino-4-imidazolecarboxamide <=> Tetrahydrofolate + 1-(5'-Phosphoribosyl)-5-formamido-4-imidazolecarboxamide (R04560, EC 2.1.2.3). Catalysed by phosphoribosylaminoimidazolecarboxamide formyltransferase / IMP cyclohydrolase: purH.
  5'-Phosphoribosylglycinamide <=> 5'-Phosphoribosyl-N-formylglycinamide. Formate + ATP + 5'-Phosphoribosylglycinamide <=> ADP + Orthophosphate + 5'-Phosphoribosyl-N-formylglycinamide (R06974, EC 6.3.1.21). Catalysed by phosphoribosylglycinamide formyltransferase 2: WJ16_12050.
  (2S,3S)-3-Hydroxy-2-methylbutanoyl-CoA <=> 2-Methylbut-2-enoyl-CoA. (2S,3S)-3-Hydroxy-2-methylbutanoyl-CoA <=> 2-Methylbut-2-enoyl-CoA + H2O (R04204, EC 4.2.1.17). Catalysed by enoyl-CoA hydratase: WJ16_02315.
  2-Octaprenyl-6-methoxy-1,4-benzoquinone <=> 2-Octaprenyl-3-methyl-6-methoxy-1,4-benzoquinone. 2-Octaprenyl-6-methoxy-1,4-benzoquinone + S-Adenosyl-L-methionine <=> 2-Octaprenyl-3-methyl-6-methoxy-1,4-benzoquinone + S-Adenosyl-L-homocysteine (R04990). Catalysed by demethylmenaquinone methyltransferase / 2-methoxy-6-polyprenyl-1,4-benzoquinol methylase: WJ16_14015.
  Ethanol <=> Acetaldehyde. Ethanol + 2 Ferricytochrome c <=> 2 Ferrocytochrome c + Acetaldehyde + 2 H+ (R05198, EC 1.1.2.8). Catalysed by alcohol dehydrogenase (cytochrome c): WJ16_30215.
  2-Octaprenyl-3-methyl-5-hydroxy-6-methoxy-1,4-benzoquinone <=> Ubiquinone-8. 2-Octaprenyl-3-methyl-5-hydroxy-6-methoxy-1,4-benzoquinone + S-Adenosyl-L-methionine <=> Ubiquinone-8 + S-Adenosyl-L-homocysteine (R05614, EC 2.1.1.64). Catalysed by 2-polyprenyl-6-hydroxyphenyl methylase / 3-demethylubiquinone-9 3-methyltransferase: WJ16_04835.
  Diplopterol <=> Squalene. Squalene + H2O <=> Diplopterol (R07323, EC 4.2.1.129). Catalysed by squalene-hopene/tetraprenyl-beta-curcumene cyclase: WJ16_19345, WJ16_32495.
  Ethanol <=> Acetaldehyde. Ethanol + Ubiquinone <=> Acetaldehyde + Ubiquinol (R09479, EC 1.1.5.5). Catalysed by alcohol dehydrogenase (quinone), cytochrome c subunit: WJ16_17090, WJ16_25190, WJ16_26050.
  meso-2,3-Butanediol <=> (S)-Acetoin. meso-2,3-Butanediol + NAD+ <=> (S)-Acetoin + NADH + H+ (R10504, EC 1.1.1.-). Catalysed by (R,R)-butanediol dehydrogenase / meso-butanediol dehydrogenase / diacetyl reductase: WJ16_20050, WJ16_27275.
  meso-2,3-Butanediol <=> (R)-Acetoin. meso-2,3-Butanediol + NAD+ <=> (R)-Acetoin + NADH + H+ (R10505, EC 1.1.1.-). Catalysed by meso-butanediol dehydrogenase / (S,S)-butanediol dehydrogenase / diacetyl reductase: WJ16_09430; meso-butanediol dehydrogenase / (S,S)-butanediol dehydrogenase / diacetyl reductase: WJ16_26580, WJ16_28520.
  UDP-glucose <=> D-Glucose 1-phosphate. UTP + D-Glucose 1-phosphate <=> Diphosphate + UDP-glucose (R00289, EC 2.7.7.9). Catalysed by UTP--glucose-1-phosphate uridylyltransferase: WJ16_06960, WJ16_23980.
  D-Fructose <=> D-Fructose 6-phosphate. ATP + D-Fructose <=> ADP + D-Fructose 6-phosphate (R00760, EC 2.7.1.4). Catalysed by fructokinase: WJ16_07450, WJ16_13325, WJ16_15095.
  Sucrose <=> D-Fructose. Sucrose + H2O <=> D-Fructose + D-Glucose (R00801, EC 3.2.1.20). Catalysed by alpha-glucosidase: WJ16_24895.
  UDP-glucose <=> alpha,alpha'-Trehalose 6-phosphate. UDP-glucose + alpha-D-Glucose 6-phosphate <=> UDP + alpha,alpha'-Trehalose 6-phosphate (R02737, EC 2.4.1.15). Catalysed by trehalose 6-phosphate synthase: WJ16_05460, WJ16_12330, WJ16_26525.
  alpha,alpha'-Trehalose 6-phosphate <=> alpha,alpha-Trehalose. alpha,alpha'-Trehalose 6-phosphate + H2O <=> alpha,alpha-Trehalose + Orthophosphate (R02778, EC 3.1.3.12). Catalysed by trehalose 6-phosphate phosphatase: WJ16_05455.
  (S)-3-Methyl-2-oxopentanoic acid + Enzyme N6-(lipoyl)lysine <=> [Dihydrolipoyllysine-residue (2-methylpropanoyl)transferase] S-(2-methylbutanoyl)dihydrolipoyllysine + CO2 (R04225, EC 1.2.4.4). Catalysed by 2-oxoisovalerate dehydrogenase E1 component subunit alpha: WJ16_05840; 2-oxoisovalerate dehydrogenase E1 component subunit beta: WJ16_05845.
  Prephytoene diphosphate <=> all-trans-Phytoene + Diphosphate (R07270, EC 2.5.1.32). Catalysed by 15-cis-phytoene synthase: WJ16_09915.
  Enzyme N6-(dihydrolipoyl)lysine + NAD+ <=> Enzyme N6-(lipoyl)lysine + NADH + H+ (R07618, EC 1.8.1.4). Catalysed by dihydrolipoyl dehydrogenase: WJ16_05855, WJ16_07305, WJ16_11010.

## Other genes on the map
  WJ16_05250: phosphate acyltransferase [K03621; EC 2.3.1.274]
  WJ16_08235: ornithine monooxygenase [K10531; EC 1.14.13.195, 1.14.13.196]
  WJ16_21225: peptidase C45 [K19200]

## Modules complete in this genome
  Valine/isoleucine biosynthesis, pyruvate => valine / 2-oxobutanoate => isoleucine (M00019)
  Shikimate pathway, phosphoenolpyruvate + erythrose-4P => chorismate (M00022)
  Tryptophan biosynthesis, chorismate => tryptophan (M00023)
  Phenylalanine biosynthesis, chorismate => phenylpyruvate => phenylalanine (M00024)
  Riboflavin biosynthesis, plants and bacteria, GTP => riboflavin/FMN/FAD (M00125)
  Histidine biosynthesis, PRPP => histidine (M00026)
  Glyoxylate cycle (M00012)
  Ubiquinone biosynthesis, prokaryotes, chorismate (+ polyprenyl-PP) => ubiquinol (M00117)
  Pantothenate biosynthesis, valine/L-aspartate => pantothenate (M00119)
  Threonine biosynthesis, aspartate => homoserine => threonine (M00018)
  Heme biosynthesis, plants and bacteria, glutamate => heme (M00121)
  Leucine biosynthesis, 2-oxoisovalerate => 2-oxoisocaproate (M00432)
  Pyrrolnitrin biosynthesis, tryptophan => pyrrolnitrin (M00790)
  dTDP-L-Rha biosynthesis, Glc-1P => dTDP-L-Rha (M00793)

## Related pathways
  Glycolysis / Gluconeogenesis; Citrate cycle (TCA cycle); Pentose phosphate pathway; Ascorbate and aldarate metabolism; Steroid biosynthesis; Ubiquinone and other terpenoid-quinone biosynthesis; Arginine biosynthesis; Purine metabolism; Alanine, aspartate and glutamate metabolism; Glycine, serine and threonine metabolism; Monobactam biosynthesis; Cysteine and methionine metabolism; Valine, leucine and isoleucine degradation; Valine, leucine and isoleucine biosynthesis; Lysine biosynthesis; Penicillin and cephalosporin biosynthesis; Carbapenem biosynthesis; Histidine metabolism; Tryptophan metabolism; Phenylalanine, tyrosine and tryptophan biosynthesis; Novobiocin biosynthesis; Staurosporine biosynthesis; Phosphonate and phosphinate metabolism; Cyanoamino acid metabolism; Starch and sucrose metabolism; Streptomycin biosynthesis; Polyketide sugar unit biosynthesis; Acarbose and validamycin biosynthesis; Glycerophospholipid metabolism; alpha-Linolenic acid metabolism; Glyoxylate and dicarboxylate metabolism; Butanoate metabolism; Riboflavin metabolism; Pantothenate and CoA biosynthesis; Porphyrin metabolism; Terpenoid backbone biosynthesis; Carotenoid biosynthesis; Sesquiterpenoid and triterpenoid biosynthesis; Biosynthesis of various alkaloids; Biosynthesis of various antibiotics; Biosynthesis of various plant secondary metabolites; Biosynthesis of siderophore group nonribosomal peptides
